# Cardiolipin Biosynthesis CL(18:1(9Z)/16:0/16:0/18:0) (SMP0214056)

Organism: Homo sapiens
Category: Metabolite Pathway / Metabolic

## Reactions among these elements
1. Cytidine triphosphate + PA(18:1(9Z)/16:0) => Pyrophosphate + CDP-DG(18:1(9Z)/16:0); enzyme: Phosphatidate cytidylyltransferase 2 (CDS2)
2. Dihydroxyacetone phosphate + NADH => Glycerol 3-phosphate + NAD; enzyme: Glycerol-3-phosphate dehydrogenase [NAD(+)], cytoplasmic (GPD1)
3. CDP-DG(18:1(9Z)/16:0) + Glycerol 3-phosphate => PGP(18:1(9Z)/16:0) + Cytidine monophosphate; enzyme: CDP-diacylglycerol--glycerol-3-phosphate 3-phosphatidyltransferase, mitochondrial (PGS1)
4. Oleoyl-CoA + Glycerol 3-phosphate => Coenzyme A + LysoPA(18:1(9Z)/0:0); enzyme: Glycerol-3-phosphate acyltransferase (GPAM), glycerol-3-phosphate acyltransferase

## Proteins
Glycerol-3-phosphate dehydrogenase [NAD(+)], cytoplasmic (GPD1, P21695); 1-Acyl-sn-glycerol-3-phosphate acyltransferase epsilon (AGPAT5, Q9NUQ2); Phosphatidate cytidylyltransferase 2 (CDS2, O95674); CDP-diacylglycerol--glycerol-3-phosphate 3-phosphatidyltransferase, mitochondrial (PGS1, Q32NB8); Phosphatidylglycerophosphatase and protein-tyrosine phosphatase 1 (PTPMT1, Q8WUK0); Cardiolipin synthase (CRLS1, Q9UJA2); Glycerol-3-phosphate acyltransferase

## Genes in the diagram
GPAM

## Metabolites
CDP-DG(16:0/18:0); CDP-DG(18:1(9Z)/16:0); Coenzyme A; Cytidine monophosphate; Cytidine triphosphate; Dihydroxyacetone phosphate; Glycerol 3-phosphate; Hydrogen Ion; LysoPA(18:1(9Z)/0:0); NAD; NADH; Oleoyl-CoA; PA(18:1(9Z)/16:0); PG(16:0/16:0); PGP(18:1(9Z)/16:0); Phosphate; Pyrophosphate; Water

## Description
Cardiolipin (CL) is an important component of the inner mitochondrial membrane where it constitutes about 20% of the total lipid composition. It is essential for the optimal function of numerous enzymes that are involved in mitochondrial energy metabolism (Wikipedia). Cardiolipin biosynthesis occurs mainly in the mitochondria, but there also exists an alternative synthesis route for CDP-diacylglycerol that takes place in the endoplasmic reticulum. This second route may supplement this pathway. All membrane-localized enzymes are coloured dark green in the image. First, dihydroxyacetone phosphate (or glycerone phosphate) from glycolysis is used by the cytosolic enzyme glycerol-3-phosphate dehydrogenase [NAD(+)] to synthesize sn-glycerol 3-phosphate. Second, the mitochondrial outer membrane enzyme glycerol-3-phosphate acyltransferase esterifies an acyl-group to the sn-1 position of sn-glycerol 3-phosphate to form 1-acyl-sn-glycerol 3-phosphate (lysophosphatidic acid or LPA). Third, the enzyme 1-acyl-sn-glycerol-3-phosphate acyltransferase converts LPA into phosphatidic acid (PA or 1,2-diacyl-sn-glycerol 3-phosphate) by esterifying an acyl-group to the sn-2 position of the glycerol backbone. PA is then transferred to the inner mitochondrial membrane to continue cardiolipin synthesis. Fourth, magnesium-dependent phosphatidate cytidylyltransferase catalyzes the conversion of PA into CDP-diacylglycerol. Fifth, CDP-diacylglycerol--glycerol-3-phosphate 3-phosphatidyltransferase synthesizes phosphatidylglycerophosphate (PGP). Sixth, phosphatidylglycerophosphatase and protein-tyrosine phosphatase dephosphorylates PGP to form phosphatidylglycerol (PG). Last, cardiolipin synthase catalyzes the synthesis of cardiolipin by transferring a phosphatidyl group from a second CDP-diacylglycerol to PG. It requires a divalent metal cation cofactor.

## References
PMID 16678169, PMID 21173190, PMID 22409430, PMID 18238778, PMID 16460752, PMID 24549054, PMID 7772607, PMID 14702039, PMID 17974005